# Cardiolipin Biosynthesis CL(22:5(4Z,7Z,10Z,13Z,16Z)/14:0/16:0/18:4(6Z,9Z,12Z,15Z)) (SMP0229564)

Organism: Homo sapiens
Category: Metabolite Pathway / Metabolic

## Summary
Cardiolipin (CL) is an important component of the inner mitochondrial membrane where it constitutes about 20% of the total lipid composition. It is essential for the optimal function of numerous enzymes that are involved in mitochondrial energy metabolism (Wikipedia). Cardiolipin biosynthesis occurs mainly in the mitochondria, but there also exists an alternative synthesis route for CDP-diacylglycerol that takes place in the endoplasmic reticulum. This second route may supplement this pathway. All membrane-localized enzymes are coloured dark green in the image. First, dihydroxyacetone phosphate (or glycerone phosphate) from glycolysis is used by the cytosolic enzyme glycerol-3-phosphate dehydrogenase [NAD(+)] to synthesize sn-glycerol 3-phosphate. Second, the mitochondrial outer membrane enzyme glycerol-3-phosphate acyltransferase esterifies an acyl-group to the sn-1 position of sn-glycerol 3-phosphate to form 1-acyl-sn-glycerol 3-phosphate (lysophosphatidic acid or LPA). Third, the enzyme 1-acyl-sn-glycerol-3-phosphate acyltransferase converts LPA into phosphatidic acid (PA or 1,2-diacyl-sn-glycerol 3-phosphate) by esterifying an acyl-group to the sn-2 position of the glycerol backbone. PA is then transferred to the inner mitochondrial membrane to continue cardiolipin synthesis. Fourth, magnesium-dependent phosphatidate cytidylyltransferase catalyzes the conversion of PA into CDP-diacylglycerol. Fifth, CDP-diacylglycerol--glycerol-3-phosphate 3-phosphatidyltransferase synthesizes phosphatidylglycerophosphate (PGP). Sixth, phosphatidylglycerophosphatase and protein-tyrosine phosphatase dephosphorylates PGP to form phosphatidylglycerol (PG). Last, cardiolipin synthase catalyzes the synthesis of cardiolipin by transferring a phosphatidyl group from a second CDP-diacylglycerol to PG. It requires a divalent metal cation cofactor.

## Proteins
Glycerol-3-phosphate dehydrogenase [NAD(+)], cytoplasmic (GPD1, P21695); 1-Acyl-sn-glycerol-3-phosphate acyltransferase epsilon (AGPAT5, Q9NUQ2); Phosphatidate cytidylyltransferase 2 (CDS2, O95674); CDP-diacylglycerol--glycerol-3-phosphate 3-phosphatidyltransferase, mitochondrial (PGS1, Q32NB8); Phosphatidylglycerophosphatase and protein-tyrosine phosphatase 1 (PTPMT1, Q8WUK0); Cardiolipin synthase (CRLS1, Q9UJA2); Glycerol-3-phosphate acyltransferase

## Genes in the diagram
GPAM

## Metabolites
Coenzyme A; Cytidine monophosphate; Cytidine triphosphate; Dihydroxyacetone phosphate; Glycerol 3-phosphate; Hydrogen Ion; LysoPA(22:5(4Z,7Z,10Z,13Z,16Z)/0:0); NAD; NADH; Osbondoyl-CoA; PA(22:5(4Z,7Z,10Z,13Z,16Z)/14:0); PG(16:0/16:0); Phosphate; Pyrophosphate; Tetradecanoyl-CoA ; Water

## Reactions among these elements
1. Dihydroxyacetone phosphate + NADH => Glycerol 3-phosphate + NAD; catalysed by Glycerol-3-phosphate dehydrogenase [NAD(+)], cytoplasmic (GPD1)
2. Osbondoyl-CoA + Glycerol 3-phosphate => Coenzyme A + LysoPA(22:5(4Z,7Z,10Z,13Z,16Z)/0:0); catalysed by Glycerol-3-phosphate acyltransferase (GPAM)

## References
PMID 16678169, PMID 21173190, PMID 22409430, PMID 16460752, PMID 24549054, PMID 7772607, PMID 14702039, PMID 17974005